Reactions with no subsystem in an organism or community that the file does not name (part 1 of 3)
Subsystem of Model Exported from COBRA Toolbox (emilpaulitz/PCM), a genome-scale metabolic model of an organism or community that the file does not name. It holds 698 reactions and 551 genes.

- prot_pool -> prot_B5X4Z4 in the chloroplast. usage_prot_B5X4Z4, encoded by At4g37670.
- prot_pool -> prot_B9DFU2 in the chloroplast. usage_prot_B9DFU2, encoded by At2g26170.
- prot_pool -> prot_B9DHD3 in the chloroplast. usage_prot_B9DHD3, encoded by At5g10330.
- prot_pool -> prot_F4I907 in the chloroplast. usage_prot_F4I907, encoded by At1g17650.
- prot_pool -> prot_F4IPY2 in the chloroplast. usage_prot_F4IPY2, encoded by At2g31170.
- prot_pool -> prot_F4JHA2 in the chloroplast. usage_prot_F4JHA2, encoded by At4g02260.
- prot_pool -> prot_F4JJT9 in the chloroplast. usage_prot_F4JJT9, encoded by At4g33760.
- prot_pool -> prot_F4KE63 in the chloroplast. usage_prot_F4KE63, encoded by At5g16715.
- prot_pool -> prot_G00002 in the chloroplast. usage_prot_G00002, encoded by ATKyr_1_1G38420.
- prot_pool -> prot_G00008 in the chloroplast. usage_prot_G00008, encoded by ATKyr_1_1G26510.
- prot_pool -> prot_G00011 in the chloroplast. usage_prot_G00011, encoded by ATKyr_1_1G37990.
- prot_pool -> prot_G00012 in the chloroplast. usage_prot_G00012, encoded by ATKyr_1_1G64950.
- prot_pool -> prot_G00014 in the chloroplast. usage_prot_G00014, encoded by ATKyr_1_1G36860.
- Pyruvate + H+, proton + (R)-N6-lipoyl-L-lysyl-[protein] + 0.0210997 prot_G00014 -> (R)-N6-(S8-acetyldihydrolipoyl)-L-lysine residue + CO2, carbon dioxide in the chloroplast. pyruvate:[dihydrolipoyllysine-residue acetyltransferase]-lipoyllysine 2-oxidoreductase (decarboxylating, acceptor-acetylating) (EC 1.2.4.1), encoded by ATKyr_1_1G36860.
- NADPH + CO2, carbon dioxide + 0.446876 prot_standard -> NADP+ + Formate in the chloroplast. formate:NADP+ oxidoreductase (reversible) (EC 1.17.1.10), no gene assigned. Evidence and GPR from Uniprot or BRENDA
- NADP+ + Formate + 0.446876 prot_standard -> NADPH + CO2, carbon dioxide in the chloroplast. formate:NADP+ oxidoreductase (EC 1.17.1.10), no gene assigned. Evidence and GPR from Uniprot or BRENDA
- prot_pool -> prot_G00025 in the chloroplast. usage_prot_G00025, encoded by ATKyr_1_1G42080.
- prot_pool -> prot_G00030 in the chloroplast. usage_prot_G00030, encoded by ATKyr_1_1G55600.
- prot_pool -> prot_G00037 in the chloroplast. usage_prot_G00037, encoded by ATKyr_1_1G32520.
- prot_pool -> prot_G00055 in the chloroplast. usage_prot_G00055, encoded by ATKyr_1_1G27440.
- prot_pool -> prot_G00056 in the chloroplast. usage_prot_G00056, encoded by ATKyr_1_1G56880.
- prot_pool -> prot_G00060 in the chloroplast. usage_prot_G00060, encoded by ATKyr_1_1G47750.
- prot_pool -> prot_G00077 in the chloroplast. usage_prot_G00077, encoded by ATKyr_1_1G71230.
- prot_pool -> prot_G00078 in the chloroplast. usage_prot_G00078, encoded by ATKyr_1_1G62360.
- prot_pool -> prot_G00091 in the chloroplast. usage_prot_G00091, encoded by ATKyr_1_1G33090.
- prot_pool -> prot_G00094 in the chloroplast. usage_prot_G00094, encoded by ATKyr_1_1G42700.
- prot_pool -> prot_G00095 in the chloroplast. usage_prot_G00095, encoded by ATKyr_1_1G67200.
- prot_pool -> prot_G00096 in the chloroplast. usage_prot_G00096, encoded by ATKyr_1_1G37900.
- prot_pool -> prot_G00100 in the chloroplast. usage_prot_G00100, encoded by ATKyr_1_1G38990.
- Phosphoenolpyruvate + H+, proton + Guanosine diphosphate + 0.00453322 prot_G00100 + 0.00474052 prot_G00932 -> Pyruvate + Guanosine triphosphate in the chloroplast. GTP:pyruvate 2-O-phosphotransferase (EC 2.7.1.40), encoded by ATKyr_1_1G38990 and ATKyr_1_3G32170.
- Pyruvate + D-Glutamate + 0.0335498 prot_Q8L493 -> alpha-Ketoglutarate, 2-Oxoglutarate + H+, proton + D-Alanine in the chloroplast. D-alanine:2-oxoglutarate aminotransferase (reversible) (EC 2.6.1.21), encoded by At5g57850. Imported from aragem model, gpr from Uniprot
- alpha-Ketoglutarate, 2-Oxoglutarate + H+, proton + D-Alanine + 0.0335498 prot_Q8L493 -> Pyruvate + D-Glutamate in the chloroplast. D-alanine:2-oxoglutarate aminotransferase (EC 2.6.1.21), encoded by At5g57850. Imported from aragem model, gpr from Uniprot
- Pyruvate + H+, proton + (R)-N6-lipoyl-L-lysyl-[protein] + 0.0225383 prot_G00179 -> (R)-N6-(S8-acetyldihydrolipoyl)-L-lysine residue + CO2, carbon dioxide in the chloroplast. pyruvate:[dihydrolipoyllysine-residue acetyltransferase]-lipoyllysine 2-oxidoreductase (decarboxylating, acceptor-acetylating) (EC 1.2.4.1), encoded by ATKyr_1_1G10090.
- Pyruvate + H+, proton + (R)-N6-lipoyl-L-lysyl-[protein] + 0.0209608 prot_G00476 -> (R)-N6-(S8-acetyldihydrolipoyl)-L-lysine residue + CO2, carbon dioxide in the chloroplast. pyruvate:[dihydrolipoyllysine-residue acetyltransferase]-lipoyllysine 2-oxidoreductase (decarboxylating, acceptor-acetylating) (EC 1.2.4.1), encoded by ATKyr_1_2G35160.
- Pyruvate + 2-(alpha-Hydroxyethyl)thiamine diphosphate + 1.04329 prot_G00801 -> ThPP, Thiamine pyrophosphate + 2-Acetolactate in the chloroplast. 2-Acetolactate pyruvate-lyase (carboxylating) (reversible) (EC 2.2.1.6), encoded by ATKyr_1_3G43920.
- ThPP, Thiamine pyrophosphate + 2-Acetolactate + 1.13182 prot_G00801 -> Pyruvate + 2-(alpha-Hydroxyethyl)thiamine diphosphate in the chloroplast. 2-Acetolactate pyruvate-lyase (carboxylating) (EC 2.2.1.6), encoded by ATKyr_1_3G43920.
- H+, proton + 2-Oxobutanoate + 2-(alpha-Hydroxyethyl)thiamine diphosphate + 5.08998 prot_G00801 -> ThPP, Thiamine pyrophosphate + (S)-2-Aceto-2-hydroxybutanoate in the chloroplast. (S)-2-Aceto-2-hydroxybutanoate pyruvate-lyase (carboxylating) (EC 2.2.1.6), encoded by ATKyr_1_3G43920.
- ThPP, Thiamine pyrophosphate + (S)-2-Aceto-2-hydroxybutanoate + 1.13182 prot_G00801 -> H+, proton + 2-Oxobutanoate + 2-(alpha-Hydroxyethyl)thiamine diphosphate in the chloroplast. (S)-2-Aceto-2-hydroxybutanoate pyruvate-lyase (carboxylating) (reversible) (EC 2.2.1.6), encoded by ATKyr_1_3G43920.
- H2O, water + NADH + 2 H+, proton + 0.446876 prot_standard -> (6S)-6beta-Hydroxy-1,4,5,6-tetrahydronicotinamide-adenine dinucleotide in the chloroplast. spontaneous NADH damaging; MNXR117736, no gene assigned.
- NADH + H+, proton + Glutathione disulfide + 0.28052 prot_G00699 -> 2 Glutathione + NAD+ in the chloroplast. glutathione:NAD+ oxidoreductase (reversible) (EC 1.8.1.7), encoded by ATKyr_1_3G49830.
- 2 Glutathione + NAD+ + 0.261826 prot_G00699 -> NADH + H+, proton + Glutathione disulfide in the chloroplast. glutathione:NAD+ oxidoreductase (EC 1.8.1.7), encoded by ATKyr_1_3G49830.
- Glutamate + H+, proton + 0.446876 prot_standard -> D-Glutamate in the chloroplast. glutamate racemase (EC 5.1.1.3), no gene assigned. Evidence exists only for production of D-glutamate, so there must be some way to get rid of it
- D-Glutamate + 0.446876 prot_standard -> Glutamate + H+, proton in the chloroplast. glutamate racemase (reversible) (EC 5.1.1.3), no gene assigned. Evidence exists only for production of D-glutamate, so there must be some way to get rid of it
- Phosphoenolpyruvate + H+, proton + Guanosine diphosphate + 0.00474052 prot_G00932 + 0.00459929 prot_G01538 -> Pyruvate + Guanosine triphosphate in the chloroplast. GTP:pyruvate 2-O-phosphotransferase (EC 2.7.1.40), encoded by ATKyr_1_3G32170 and ATKyr_1_5G51820.
- Phosphoenolpyruvate + H+, proton + CDP + 0.00453322 prot_G00100 + 0.00474052 prot_G00932 -> Pyruvate + Cytidine triphosphate in the chloroplast. CTP:pyruvate 2-O-phosphotransferase (EC 2.7.1.40), encoded by ATKyr_1_1G38990 and ATKyr_1_3G32170.
- H+, proton + D-Fructose 6-phosphate + Cytidine triphosphate + 0.226403 prot_G00563 -> CDP + Fructose 1,6-bisphosphate in the chloroplast. CTP:D-fructose-6-phosphate 1-phosphotransferase (EC 2.7.1.11), encoded by ATKyr_1_2G23600.
- Phosphoenolpyruvate + H+, proton + CDP + 0.00474052 prot_G00932 + 0.00459929 prot_G01538 -> Pyruvate + Cytidine triphosphate in the chloroplast. CTP:pyruvate 2-O-phosphotransferase (EC 2.7.1.40), encoded by ATKyr_1_3G32170 and ATKyr_1_5G51820.
- H+, proton + D-Fructose 6-phosphate + Cytidine triphosphate + 0.226306 prot_G01351 -> CDP + Fructose 1,6-bisphosphate in the chloroplast. CTP:D-fructose-6-phosphate 1-phosphotransferase (EC 2.7.1.11), encoded by ATKyr_1_5G60280.
- Uridine diphosphate + Phosphoenolpyruvate + H+, proton + 0.00453322 prot_G00100 + 0.00474052 prot_G00932 -> Pyruvate + Uridine triphosphate in the chloroplast. UTP:pyruvate 2-O-phosphotransferase (EC 2.7.1.40), encoded by ATKyr_1_1G38990 and ATKyr_1_3G32170.
- Uridine triphosphate + H+, proton + D-Fructose 6-phosphate + 0.226403 prot_G00563 -> Uridine diphosphate + Fructose 1,6-bisphosphate in the chloroplast. UTP:D-fructose-6-phosphate 1-phosphotransferase (EC 2.7.1.11), encoded by ATKyr_1_2G23600.
- Uridine diphosphate + Phosphoenolpyruvate + H+, proton + 0.00474052 prot_G00932 + 0.00459929 prot_G01538 -> Pyruvate + Uridine triphosphate in the chloroplast. UTP:pyruvate 2-O-phosphotransferase (EC 2.7.1.40), encoded by ATKyr_1_3G32170 and ATKyr_1_5G51820.
- Uridine triphosphate + H+, proton + D-Fructose 6-phosphate + 0.226306 prot_G01351 -> Uridine diphosphate + Fructose 1,6-bisphosphate in the chloroplast. UTP:D-fructose-6-phosphate 1-phosphotransferase (EC 2.7.1.11), encoded by ATKyr_1_5G60280.
- Phosphoenolpyruvate + 2 H+, proton + IDP + 0.00453322 prot_G00100 + 0.00474052 prot_G00932 -> Pyruvate + ITP in the chloroplast. ITP:pyruvate 2-O-phosphotransferase (EC 2.7.1.40), encoded by ATKyr_1_1G38990 and ATKyr_1_3G32170.
- ITP + D-Fructose 6-phosphate + 0.226403 prot_G00563 -> IDP + Fructose 1,6-bisphosphate in the chloroplast. ITP:D-fructose-6-phosphate 1-phosphotransferase (EC 2.7.1.11), encoded by ATKyr_1_2G23600.
- Phosphoenolpyruvate + 2 H+, proton + IDP + 0.00474052 prot_G00932 + 0.00459929 prot_G01538 -> Pyruvate + ITP in the chloroplast. ITP:pyruvate 2-O-phosphotransferase (EC 2.7.1.40), encoded by ATKyr_1_3G32170 and ATKyr_1_5G51820.
- ITP + D-Fructose 6-phosphate + 0.226306 prot_G01351 -> IDP + Fructose 1,6-bisphosphate in the chloroplast. ITP:D-fructose-6-phosphate 1-phosphotransferase (EC 2.7.1.11), encoded by ATKyr_1_5G60280.
- Adenosine 5-diphosphate + 3 H+, proton + D-Ribose 5-phosphate + 0.446876 prot_standard -> Orthophosphate + ADP-ribose in the chloroplast. ADP:D-ribose-5-phosphate adenylyltransferase (EC 2.7.7.35), no gene assigned. Evidence and GPR from Uniprot or BRENDA
- Phosphoenolpyruvate + H+, proton + dADP + 0.00453322 prot_G00100 + 0.00474052 prot_G00932 -> Pyruvate + dATP in the chloroplast. dATP:pyruvate 2-O-phosphotransferase (EC 2.7.1.40), encoded by ATKyr_1_1G38990 and ATKyr_1_3G32170.
- Phosphoenolpyruvate + H+, proton + dADP + 0.00474052 prot_G00932 + 0.00459929 prot_G01538 -> Pyruvate + dATP in the chloroplast. dATP:pyruvate 2-O-phosphotransferase (EC 2.7.1.40), encoded by ATKyr_1_3G32170 and ATKyr_1_5G51820.
- Glutamine + H+, proton + Phenylpyruvate + 0.446876 prot_standard -> 2-Oxoglutaramate + Phenylalanine in the chloroplast. L-glutamine:phenylpyruvate aminotransferase (EC 2.6.1.64), no gene assigned. Evidence and GPR from Uniprot or BRENDA
- 2-Oxoglutaramate + Phenylalanine + 0.446876 prot_standard -> Glutamine + H+, proton + Phenylpyruvate in the chloroplast. L-glutamine:phenylpyruvate aminotransferase (reversible) (EC 2.6.1.64), no gene assigned. Evidence and GPR from Uniprot or BRENDA
- 3 H+, proton + [PR0101] Isopentenyl_diphosphate + Dimethylallyl_diphosphate + 0.446876 prot_standard -> Diphosphate, Pyrophosphate + Neryl diphosphate in the chloroplast. dimethylallyl-diphosphate:isopentenyl-diphosphate dimethylallylcistransferase (EC 2.5.1.142, 2.5.1.28, 2.5.1.92), no gene assigned. Evidence and GPR from Uniprot or BRENDA
- Diphosphate, Pyrophosphate + all-trans-Octaprenyl diphosphate + 27.7594 prot_Q5M731 -> [PR0101] Isopentenyl_diphosphate + all-trans-Heptaprenyl diphosphate in the chloroplast. rxn12008 (EC 2.5.1.-), encoded by At1g22940. Imported from aragem model, gpr from Uniprot
- [PR0101] Isopentenyl_diphosphate + all-trans-Hexaprenyl diphosphate + 34.2924 prot_Q5M731 -> Diphosphate, Pyrophosphate + all-trans-Heptaprenyl diphosphate in the chloroplast. trans-hexaprenyltranstransferase (EC 2.5.1.-), encoded by At1g22940. Imported from aragem model, gpr from Uniprot
- Diphosphate, Pyrophosphate + all-trans-Octaprenyl diphosphate + 76.9609 prot_Q8S948 -> [PR0101] Isopentenyl_diphosphate + all-trans-Heptaprenyl diphosphate in the chloroplast. rxn12008 (EC 2.5.1.-), encoded by At1g78510. Imported from aragem model, gpr from Uniprot
- [PR0101] Isopentenyl_diphosphate + all-trans-Hexaprenyl diphosphate + 80.4705 prot_Q8S948 -> Diphosphate, Pyrophosphate + all-trans-Heptaprenyl diphosphate in the chloroplast. trans-hexaprenyltranstransferase (EC 2.5.1.-), encoded by At1g78510. Imported from aragem model, gpr from Uniprot
- Diphosphate, Pyrophosphate + all-trans-Octaprenyl diphosphate + 225.295 prot_Q9ZU77 -> [PR0101] Isopentenyl_diphosphate + all-trans-Heptaprenyl diphosphate in the chloroplast. rxn12008 (EC 2.5.1.-), encoded by At2g18620. Imported from aragem model, gpr from Uniprot
- [PR0101] Isopentenyl_diphosphate + all-trans-Hexaprenyl diphosphate + 236.586 prot_Q9ZU77 -> Diphosphate, Pyrophosphate + all-trans-Heptaprenyl diphosphate in the chloroplast. trans-hexaprenyltranstransferase (EC 2.5.1.-), encoded by At2g18620. Imported from aragem model, gpr from Uniprot
- Diphosphate, Pyrophosphate + all-trans-Octaprenyl diphosphate + 27.6895 prot_Q9LRR0 -> [PR0101] Isopentenyl_diphosphate + all-trans-Heptaprenyl diphosphate in the chloroplast. rxn12008 (EC 2.5.1.-), encoded by At3g14510. Imported from aragem model, gpr from Uniprot
- [PR0101] Isopentenyl_diphosphate + all-trans-Hexaprenyl diphosphate + 28.9043 prot_Q9LRR0 -> Diphosphate, Pyrophosphate + all-trans-Heptaprenyl diphosphate in the chloroplast. trans-hexaprenyltranstransferase (EC 2.5.1.-), encoded by At3g14510. Imported from aragem model, gpr from Uniprot
- Diphosphate, Pyrophosphate + all-trans-Octaprenyl diphosphate + 583.832 prot_Q9LUE1 -> [PR0101] Isopentenyl_diphosphate + all-trans-Heptaprenyl diphosphate in the chloroplast. rxn12008 (EC 2.5.1.-), encoded by At3g14530. Imported from aragem model, gpr from Uniprot
- [PR0101] Isopentenyl_diphosphate + all-trans-Hexaprenyl diphosphate + 603.511 prot_Q9LUE1 -> Diphosphate, Pyrophosphate + all-trans-Heptaprenyl diphosphate in the chloroplast. trans-hexaprenyltranstransferase (EC 2.5.1.-), encoded by At3g14530. Imported from aragem model, gpr from Uniprot
- Diphosphate, Pyrophosphate + all-trans-Octaprenyl diphosphate + 36.6633 prot_Q9LUD9 -> [PR0101] Isopentenyl_diphosphate + all-trans-Heptaprenyl diphosphate in the chloroplast. rxn12008 (EC 2.5.1.-), encoded by At3g14550. Imported from aragem model, gpr from Uniprot
- [PR0101] Isopentenyl_diphosphate + all-trans-Hexaprenyl diphosphate + 38.5495 prot_Q9LUD9 -> Diphosphate, Pyrophosphate + all-trans-Heptaprenyl diphosphate in the chloroplast. trans-hexaprenyltranstransferase (EC 2.5.1.-), encoded by At3g14550. Imported from aragem model, gpr from Uniprot
- Diphosphate, Pyrophosphate + all-trans-Octaprenyl diphosphate + 37.3429 prot_Q9LIA0 -> [PR0101] Isopentenyl_diphosphate + all-trans-Heptaprenyl diphosphate in the chloroplast. rxn12008 (EC 2.5.1.-), encoded by At3g29430. Imported from aragem model, gpr from Uniprot
- [PR0101] Isopentenyl_diphosphate + all-trans-Hexaprenyl diphosphate + 39.4941 prot_Q9LIA0 -> Diphosphate, Pyrophosphate + all-trans-Heptaprenyl diphosphate in the chloroplast. trans-hexaprenyltranstransferase (EC 2.5.1.-), encoded by At3g29430. Imported from aragem model, gpr from Uniprot
- Diphosphate, Pyrophosphate + all-trans-Octaprenyl diphosphate + 93.9666 prot_Q9LHR4 -> [PR0101] Isopentenyl_diphosphate + all-trans-Heptaprenyl diphosphate in the chloroplast. rxn12008 (EC 2.5.1.-), encoded by At3g32040. Imported from aragem model, gpr from Uniprot
- [PR0101] Isopentenyl_diphosphate + all-trans-Hexaprenyl diphosphate + 98.4127 prot_Q9LHR4 -> Diphosphate, Pyrophosphate + all-trans-Heptaprenyl diphosphate in the chloroplast. trans-hexaprenyltranstransferase (EC 2.5.1.-), encoded by At3g32040. Imported from aragem model, gpr from Uniprot
- Diphosphate, Pyrophosphate + all-trans-Octaprenyl diphosphate + 22.3278 prot_P34802 -> [PR0101] Isopentenyl_diphosphate + all-trans-Heptaprenyl diphosphate in the chloroplast. rxn12008 (EC 2.5.1.-), encoded by At4g36810. Imported from aragem model, gpr from Uniprot
- [PR0101] Isopentenyl_diphosphate + all-trans-Hexaprenyl diphosphate + 23.8807 prot_P34802 -> Diphosphate, Pyrophosphate + all-trans-Heptaprenyl diphosphate in the chloroplast. trans-hexaprenyltranstransferase (EC 2.5.1.-), encoded by At4g36810. Imported from aragem model, gpr from Uniprot
- Diphosphate, Pyrophosphate + 2-cis,6-cis-Farnesyl diphosphate + 0.446876 prot_standard -> [PR0101] Isopentenyl_diphosphate + Neryl diphosphate in the chloroplast. (reversible) (EC 2.5.1.142, 2.5.1.92), no gene assigned.
- [PR0101] Isopentenyl_diphosphate + all-trans-Pentaprenyl diphosphate + 39.6107 prot_Q5M731 -> Diphosphate, Pyrophosphate + all-trans-Hexaprenyl diphosphate in the chloroplast. PPTT (EC 2.5.1.-), encoded by At1g22940. Imported from aragem model, gpr from Uniprot
- Diphosphate, Pyrophosphate + Nerylneryl diphosphate + 0.446876 prot_standard -> [PR0101] Isopentenyl_diphosphate + 2-cis,6-cis-Farnesyl diphosphate in the chloroplast. (reversible) (EC 2.5.1.142), no gene assigned.
- [PR0101] Isopentenyl_diphosphate + all-trans-Pentaprenyl diphosphate + 83.1799 prot_Q8S948 -> Diphosphate, Pyrophosphate + all-trans-Hexaprenyl diphosphate in the chloroplast. PPTT (EC 2.5.1.-), encoded by At1g78510. Imported from aragem model, gpr from Uniprot
- [PR0101] Isopentenyl_diphosphate + all-trans-Pentaprenyl diphosphate + 244.955 prot_Q9ZU77 -> Diphosphate, Pyrophosphate + all-trans-Hexaprenyl diphosphate in the chloroplast. PPTT (EC 2.5.1.-), encoded by At2g18620. Imported from aragem model, gpr from Uniprot
- [PR0101] Isopentenyl_diphosphate + all-trans-Pentaprenyl diphosphate + 29.8548 prot_Q9LRR0 -> Diphosphate, Pyrophosphate + all-trans-Hexaprenyl diphosphate in the chloroplast. PPTT (EC 2.5.1.-), encoded by At3g14510. Imported from aragem model, gpr from Uniprot
- [PR0101] Isopentenyl_diphosphate + all-trans-Pentaprenyl diphosphate + 617.385 prot_Q9LUE1 -> Diphosphate, Pyrophosphate + all-trans-Hexaprenyl diphosphate in the chloroplast. PPTT (EC 2.5.1.-), encoded by At3g14530. Imported from aragem model, gpr from Uniprot
- [PR0101] Isopentenyl_diphosphate + all-trans-Pentaprenyl diphosphate + 40.0223 prot_Q9LUD9 -> Diphosphate, Pyrophosphate + all-trans-Hexaprenyl diphosphate in the chloroplast. PPTT (EC 2.5.1.-), encoded by At3g14550. Imported from aragem model, gpr from Uniprot
- [PR0101] Isopentenyl_diphosphate + all-trans-Pentaprenyl diphosphate + 41.1821 prot_Q9LIA0 -> Diphosphate, Pyrophosphate + all-trans-Hexaprenyl diphosphate in the chloroplast. PPTT (EC 2.5.1.-), encoded by At3g29430. Imported from aragem model, gpr from Uniprot
- [PR0101] Isopentenyl_diphosphate + all-trans-Pentaprenyl diphosphate + 101.841 prot_Q9LHR4 -> Diphosphate, Pyrophosphate + all-trans-Hexaprenyl diphosphate in the chloroplast. PPTT (EC 2.5.1.-), encoded by At3g32040. Imported from aragem model, gpr from Uniprot
- [PR0101] Isopentenyl_diphosphate + all-trans-Pentaprenyl diphosphate + 24.8043 prot_P34802 -> Diphosphate, Pyrophosphate + all-trans-Hexaprenyl diphosphate in the chloroplast. PPTT (EC 2.5.1.-), encoded by At4g36810. Imported from aragem model, gpr from Uniprot
- [PR0101] Isopentenyl_diphosphate + all-trans-Octaprenyl diphosphate + 27.7594 prot_Q5M731 -> Diphosphate, Pyrophosphate + all-trans-Nonaprenyl diphosphate in the chloroplast. (E)-octaprenyl-diphosphate:isopentenyl-diphosphate octaprenyltranstransferase (EC 2.5.1.-), encoded by At1g22940. Imported from aragem model, gpr from Uniprot
- [PR0101] Isopentenyl_diphosphate + all-trans-Octaprenyl diphosphate + 76.9609 prot_Q8S948 -> Diphosphate, Pyrophosphate + all-trans-Nonaprenyl diphosphate in the chloroplast. (E)-octaprenyl-diphosphate:isopentenyl-diphosphate octaprenyltranstransferase (EC 2.5.1.-), encoded by At1g78510. Imported from aragem model, gpr from Uniprot
- [PR0101] Isopentenyl_diphosphate + all-trans-Octaprenyl diphosphate + 225.295 prot_Q9ZU77 -> Diphosphate, Pyrophosphate + all-trans-Nonaprenyl diphosphate in the chloroplast. (E)-octaprenyl-diphosphate:isopentenyl-diphosphate octaprenyltranstransferase (EC 2.5.1.-), encoded by At2g18620. Imported from aragem model, gpr from Uniprot
- [PR0101] Isopentenyl_diphosphate + all-trans-Octaprenyl diphosphate + 27.6895 prot_Q9LRR0 -> Diphosphate, Pyrophosphate + all-trans-Nonaprenyl diphosphate in the chloroplast. (E)-octaprenyl-diphosphate:isopentenyl-diphosphate octaprenyltranstransferase (EC 2.5.1.-), encoded by At3g14510. Imported from aragem model, gpr from Uniprot
- [PR0101] Isopentenyl_diphosphate + all-trans-Octaprenyl diphosphate + 583.832 prot_Q9LUE1 -> Diphosphate, Pyrophosphate + all-trans-Nonaprenyl diphosphate in the chloroplast. (E)-octaprenyl-diphosphate:isopentenyl-diphosphate octaprenyltranstransferase (EC 2.5.1.-), encoded by At3g14530. Imported from aragem model, gpr from Uniprot
- [PR0101] Isopentenyl_diphosphate + all-trans-Octaprenyl diphosphate + 36.6633 prot_Q9LUD9 -> Diphosphate, Pyrophosphate + all-trans-Nonaprenyl diphosphate in the chloroplast. (E)-octaprenyl-diphosphate:isopentenyl-diphosphate octaprenyltranstransferase (EC 2.5.1.-), encoded by At3g14550. Imported from aragem model, gpr from Uniprot
- [PR0101] Isopentenyl_diphosphate + all-trans-Octaprenyl diphosphate + 37.3429 prot_Q9LIA0 -> Diphosphate, Pyrophosphate + all-trans-Nonaprenyl diphosphate in the chloroplast. (E)-octaprenyl-diphosphate:isopentenyl-diphosphate octaprenyltranstransferase (EC 2.5.1.-), encoded by At3g29430. Imported from aragem model, gpr from Uniprot
- [PR0101] Isopentenyl_diphosphate + all-trans-Octaprenyl diphosphate + 93.9666 prot_Q9LHR4 -> Diphosphate, Pyrophosphate + all-trans-Nonaprenyl diphosphate in the chloroplast. (E)-octaprenyl-diphosphate:isopentenyl-diphosphate octaprenyltranstransferase (EC 2.5.1.-), encoded by At3g32040. Imported from aragem model, gpr from Uniprot
- [PR0101] Isopentenyl_diphosphate + all-trans-Octaprenyl diphosphate + 22.3278 prot_P34802 -> Diphosphate, Pyrophosphate + all-trans-Nonaprenyl diphosphate in the chloroplast. (E)-octaprenyl-diphosphate:isopentenyl-diphosphate octaprenyltranstransferase (EC 2.5.1.-), encoded by At4g36810. Imported from aragem model, gpr from Uniprot
- [PR0101] Isopentenyl_diphosphate + Neryl diphosphate + 0.446876 prot_standard -> Diphosphate, Pyrophosphate + 2-cis,6-cis-Farnesyl diphosphate in the chloroplast. R12638 (EC 2.5.1.142, 2.5.1.92), no gene assigned.
- [PR0101] Isopentenyl_diphosphate + 2-cis,6-cis-Farnesyl diphosphate + 0.446876 prot_standard -> Diphosphate, Pyrophosphate + Nerylneryl diphosphate in the chloroplast. R12639 (EC 2.5.1.142), no gene assigned.
- [PR0101] Isopentenyl_diphosphate + all-trans-Heptaprenyl diphosphate + 36.0549 prot_Q5M731 -> Diphosphate, Pyrophosphate + all-trans-Octaprenyl diphosphate in the chloroplast. (E)-heptaprenyl-diphosphate:isopentenyl-diphosphate heptaprenyltranstransferase, encoded by At1g22940.
- [PR0101] Isopentenyl_diphosphate + all-trans-Heptaprenyl diphosphate + 0.4159 prot_Q8S948 -> Diphosphate, Pyrophosphate + all-trans-Octaprenyl diphosphate in the chloroplast. (E)-heptaprenyl-diphosphate:isopentenyl-diphosphate heptaprenyltranstransferase, encoded by At1g78510.
- [PR0101] Isopentenyl_diphosphate + all-trans-Heptaprenyl diphosphate + 9.44192 prot_Q9ZU77 -> Diphosphate, Pyrophosphate + all-trans-Octaprenyl diphosphate in the chloroplast. (E)-heptaprenyl-diphosphate:isopentenyl-diphosphate heptaprenyltranstransferase, encoded by At2g18620.
- [PR0101] Isopentenyl_diphosphate + all-trans-Heptaprenyl diphosphate + 9.82222 prot_Q9LRR0 -> Diphosphate, Pyrophosphate + all-trans-Octaprenyl diphosphate in the chloroplast. (E)-heptaprenyl-diphosphate:isopentenyl-diphosphate heptaprenyltranstransferase, encoded by At3g14510.
- [PR0101] Isopentenyl_diphosphate + all-trans-Heptaprenyl diphosphate + 9.76591 prot_Q9LUE1 -> Diphosphate, Pyrophosphate + all-trans-Octaprenyl diphosphate in the chloroplast. (E)-heptaprenyl-diphosphate:isopentenyl-diphosphate heptaprenyltranstransferase, encoded by At3g14530.
- [PR0101] Isopentenyl_diphosphate + all-trans-Heptaprenyl diphosphate + 9.80909 prot_Q9LUD9 -> Diphosphate, Pyrophosphate + all-trans-Octaprenyl diphosphate in the chloroplast. (E)-heptaprenyl-diphosphate:isopentenyl-diphosphate heptaprenyltranstransferase, encoded by At3g14550.
- [PR0101] Isopentenyl_diphosphate + all-trans-Heptaprenyl diphosphate + 9.72273 prot_Q9LIA0 -> Diphosphate, Pyrophosphate + all-trans-Octaprenyl diphosphate in the chloroplast. (E)-heptaprenyl-diphosphate:isopentenyl-diphosphate heptaprenyltranstransferase, encoded by At3g29430.
- [PR0101] Isopentenyl_diphosphate + all-trans-Heptaprenyl diphosphate + 9.83232 prot_Q9LHR4 -> Diphosphate, Pyrophosphate + all-trans-Octaprenyl diphosphate in the chloroplast. (E)-heptaprenyl-diphosphate:isopentenyl-diphosphate heptaprenyltranstransferase, encoded by At3g32040.
- [PR0101] Isopentenyl_diphosphate + all-trans-Heptaprenyl diphosphate + 10.1449 prot_P34802 -> Diphosphate, Pyrophosphate + all-trans-Octaprenyl diphosphate in the chloroplast. (E)-heptaprenyl-diphosphate:isopentenyl-diphosphate heptaprenyltranstransferase, encoded by At4g36810.
- Phosphoenolpyruvate + 2 H+, proton + dGDP + 0.00542854 prot_Q93Z53 + 0.00564667 prot_Q9LIK0 -> Pyruvate + dGTP in the chloroplast. dGTP:pyruvate 2-O-phosphotransferase (EC 2.7.1.40), encoded by At1g32440 and At3g22960.
- Phosphoenolpyruvate + 2 H+, proton + dGDP + 0.00550718 prot_Q9FLW9 + 0.00564667 prot_Q9LIK0 -> Pyruvate + dGTP in the chloroplast. dGTP:pyruvate 2-O-phosphotransferase (EC 2.7.1.40), encoded by At3g22960 and At5g52920.
- NADPH + H+, proton + Thioredoxin disulfide + 0.14108 prot_O22229 -> NADP+ + Thioredoxin in the chloroplast. NADPH:oxidized-thioredoxin oxidoreductase (EC 1.8.1.9), encoded by At2g41680.
- Thiosulfate + Thioredoxin + O-Acetyl-L-serine + 0.0498755 prot_P47999 -> Acetate + 2 H+, proton + Sulfite + Cysteine + Thioredoxin disulfide in the chloroplast. O3-acetyl-L-serine:thiosulfate 2-amino-2-carboxyethyltransferase (reducing, L-cysteine-forming); (EC 2.5.1.47), encoded by At2g43750.
- Acetate + 2 H+, proton + Sulfite + Cysteine + Thioredoxin disulfide + 0.00533231 prot_P47999 -> Thiosulfate + Thioredoxin + O-Acetyl-L-serine in the chloroplast. O3-acetyl-L-serine:thiosulfate 2-amino-2-carboxyethyltransferase (reducing, L-cysteine-forming); (reversible) (EC 2.5.1.47), encoded by At2g43750.
- Thioredoxin + [Protein]-S-sulfanyl-L-cysteine + 0.446876 prot_standard -> H+, proton + Thioredoxin disulfide + [Protein]-L-cysteine + Hydrosulfide in the chloroplast. R12690 (EC 2.8.1.2), no gene assigned. Evidence and GPR from Uniprot or BRENDA
- 2 H+, proton + beta-D-glucose 6-phosphate + 0.00466817 prot_G01105 -> D-Fructose 6-phosphate in the chloroplast. beta-D-Glucose 6-phosphate ketol-isomerase (EC 5.3.1.9), encoded by ATKyr_1_4G31930.
- D-Fructose 6-phosphate + 0.0239154 prot_G01105 -> 2 H+, proton + beta-D-glucose 6-phosphate in the chloroplast. beta-D-Glucose 6-phosphate ketol-isomerase (reversible) (EC 5.3.1.9), encoded by ATKyr_1_4G31930.
- Orthophosphate + H+, proton + Guanosine 3',5'-bis(diphosphate) + 0.446876 prot_standard -> H2O, water + Guanosine 3'-diphosphate 5'-triphosphate in the chloroplast. guanosine 3'-diphosphate 5'-triphosphate 5'-phosphohydrolase (reversible) (EC 3.6.1.11, 3.6.1.40), no gene assigned. GPR unknown but connects pppGpp and ppGpp, and for both there is evidence in the chloroplast
- H2O, water + NADPH + 0.446876 prot_standard -> (6S)-6beta-Hydroxy-1,4,5,6-tetrahydronicotinamide-adenine dinucleotide phosphate in the chloroplast. spontaneous NADPH damaging; MNXR159750, no gene assigned.
- H2O, water + Adenosine 3',5'-bisphosphate + 0.446876 prot_standard -> Adenosine 5-monophosphate + Orthophosphate in the chloroplast. adenosine-3',5'-bisphosphate 3'-phosphohydrolase (EC 3.1.3.7, 3.1.3.97), no gene assigned. Imported from aragem model, gpr from Uniprot
- Adenosine 5-monophosphate + 2 H+, proton + Sulfite + Thioredoxin disulfide + 0.446876 prot_standard -> Adenosine 5-phosphosulfate + Thioredoxin in the chloroplast. AMP,sulfite:thioredoxin-disulfide oxidoreductase (adenosine-5'-phosphosulfate-forming) (EC 1.8.4.10), no gene assigned. Evidence and GPR from Uniprot or BRENDA
- H2O, water + Sucrose + 0.0138969 prot_Q9FK88 -> D-Fructose + alpha-D-Glucose in the chloroplast. sucrose alpha-glucohydrolase (EC 3.2.1.20, 3.2.1.26, 3.2.1.48), encoded by At5g22510. Imported from aragem model, gpr from Uniprot
- D-Fructose + ADP-Glucose + 0.647426 prot_Q00917 -> Adenosine 5-diphosphate + H+, proton + Sucrose in the chloroplast. ADP-glucose:D-fructose 2-alpha-D-glucosyltransferase (reversible) (EC 2.4.1.13), encoded by At5g49190. Evidence and GPR from Uniprot or BRENDA
- Adenosine 5-diphosphate + H+, proton + Sucrose + 0.647426 prot_Q00917 -> D-Fructose + ADP-Glucose in the chloroplast. ADP-glucose:D-fructose 2-alpha-D-glucosyltransferase (EC 2.4.1.13), encoded by At5g49190. Evidence and GPR from Uniprot or BRENDA
- Adenosine 5-triphosphate + H+, proton + Adenylyl selenate + 0.0304197 prot_Q43295 -> Adenosine 5-diphosphate + 3'-Phosphoadenylyl selenate in the chloroplast. ATP:adenylylsulfate 3'-phosphotransferase (EC 2.7.1.25), encoded by At2g14750. Imported from aragem model, gpr from Uniprot
- NADPH + 3'-Phosphoadenylyl selenate + 0.446876 prot_standard -> NADP+ + Adenosine 3',5'-bisphosphate + 5 H+, proton + Selenite in the chloroplast. rxn11637, no gene assigned. Evidence and GPR from Uniprot or BRENDA
- Adenosine 5-triphosphate + H+, proton + Adenylyl selenate + 0.0326562 prot_O49196 -> Adenosine 5-diphosphate + 3'-Phosphoadenylyl selenate in the chloroplast. ATP:adenylylsulfate 3'-phosphotransferase (EC 2.7.1.25), encoded by At4g39940. Imported from aragem model, gpr from Uniprot